dTDP-4-O-demethyl-beta-L-noviose biosynthesis in Enterobacter hormaechei
Subsystem of Enterobacter-Hormaechei (paromita98/RECONSTRUCTION-OF-GENOME-SCALE-METABOLIC-MODEL), a genome-scale metabolic model of Enterobacter hormaechei. It holds 3 reactions and 2 genes.

1. dTTP:alpha-D-glucose-1-phosphate thymidylyltransferase (rxn01675_c0), EC 2.7.7.24
   Glucose-1-phosphate + TTP ⇌ PPi + dTDPglucose  (cytosol)
   Genes: NZ_CP035385_1_3069983_3069126

2. dTDPglucose 4,6-hydro-lyase (rxn01997_c0), EC 4.2.1.46
   dTDPglucose → H2O + dTDP-4-oxo-6-deoxy-D-glucose  (cytosol)
   Genes: NZ_CP035385_1_3071063_3070005

3. dTDP-4-dehydro-6-deoxy-D-glucose 3,5-epimerase (rxn02000_c0), EC 5.1.3.13
   dTDP-4-oxo-6-deoxy-D-glucose ⇌ dTDP-4-oxo-L-rhamnose  (cytosol)

Genes: NZ_CP035385_1_3069983_3069126, NZ_CP035385_1_3071063_3070005